One subsystem of SRR9220546.asm1 (Gibbons-Lab/2021_microbiome_course_data), a genome-scale metabolic model of an organism or community that the file does not name: 200 reactions and 128 genes (part 1 of 2).
The model file names no subsystems; reactions are grouped by the subsystem or pathway that their identifiers have in BiGG, VMH, KEGG or MetaCyc, so a group may be only a fragment of its pathway.

1. 1,2 diacylglycerol transport via flipping (periplasm to cytoplasm, n-C12:0)
   1,2-Diacyl-sn-glycerol (didodecanoyl, n-C12:0) [periplasm] -> 1,2-Diacyl-sn-glycerol (didodecanoyl, n-C12:0) [cytosol]

2. 1,2 diacylglycerol transport via flipping (periplasm to cytoplasm, n-C14:0)
   1,2-Diacyl-sn-glycerol (ditetradecanoyl, n-C14:0) [periplasm] -> 1,2-Diacyl-sn-glycerol (ditetradecanoyl, n-C14:0) [cytosol]

3. 1,2 diacylglycerol transport via flipping (periplasm to cytoplasm, n-C14:1)
   1,2-Diacyl-sn-glycerol (ditetradec-7-enoyl, n-C14:1) [periplasm] -> 1,2-Diacyl-sn-glycerol (ditetradec-7-enoyl, n-C14:1) [cytosol]

4. 1,2 diacylglycerol transport via flipping (periplasm to cytoplasm, n-C16:0)
   1,2-Diacyl-sn-glycerol (dihexadecanoyl, n-C16:0) [periplasm] -> 1,2-Diacyl-sn-glycerol (dihexadecanoyl, n-C16:0) [cytosol]

5. 1,2 diacylglycerol transport via flipping (periplasm to cytoplasm, n-C16:1)
   1,2-Diacyl-sn-glycerol (dihexadec-9-enoyl, n-C16:1) [periplasm] -> 1,2-Diacyl-sn-glycerol (dihexadec-9-enoyl, n-C16:1) [cytosol]

6. 1,2 diacylglycerol transport via flipping (periplasm to cytoplasm, n-C18:0)
   1,2-Diacyl-sn-glycerol (dioctadecanoyl, n-C18:0) [periplasm] -> 1,2-Diacyl-sn-glycerol (dioctadecanoyl, n-C18:0) [cytosol]

7. 1,2 diacylglycerol transport via flipping (periplasm to cytoplasm, n-C18:1)
   1,2-Diacyl-sn-glycerol (dioctadec-11-enoyl, n-C18:1) [periplasm] -> 1,2-Diacyl-sn-glycerol (dioctadec-11-enoyl, n-C18:1) [cytosol]

8. (R)-Propane-1,2-diol facilitated transport (periplasm)
   (R)-Propane-1,2-diol [periplasm] <-> (R)-Propane-1,2-diol [cytosol]
   Genes: k141_178_82

9. (S)-Propane-1,2-diol facilitated transport (periplasm)
   (S)-Propane-1,2-diol [periplasm] <-> (S)-Propane-1,2-diol [cytosol]
   Genes: k141_178_82

10. 2 5 diketo D gluconate transport via proton symport  reversible  periplasm
   2,5-diketo-D-gluconate [periplasm] + H+ [periplasm] -> 2,5-diketo-D-gluconate [cytosol] + H+ [cytosol]

11. 2-Acyl-sn-glycero-3-phosphatidate (n-C14:1) transporter via facilitated diffusion (periplasm)
   2-tetradec-7-enoyl-sn-glycerol 3-phosphate [periplasm] -> 2-tetradec-7-enoyl-sn-glycerol 3-phosphate [cytosol]

12. 2-Acyl-sn-glycero-3-phosphatidate (n-C16:1) transporter via facilitated diffusion (periplasm)
   2-hexadec-9-enoyl-sn-glycerol 3-phosphate [periplasm] -> 2-hexadec-9-enoyl-sn-glycerol 3-phosphate [cytosol]

13. 2-Acyl-sn-glycero-3-phosphoethanolamine (n-C12:0) transporter via facilitated diffusion (periplasm)
   2-Acyl-sn-glycero-3-phosphoethanolamine (n-C12:0) [periplasm] -> 2-Acyl-sn-glycero-3-phosphoethanolamine (n-C12:0) [cytosol]

14. 2-Acyl-sn-glycero-3-phosphoethanolamine (n-C14:1) transporter via facilitated diffusion (periplasm)
   2-Acyl-sn-glycero-3-phosphoethanolamine (n-C14:1) [periplasm] -> 2-Acyl-sn-glycero-3-phosphoethanolamine (n-C14:1) [cytosol]

15. 2-Acyl-sn-glycero-3-phosphoethanolamine (n-C16:1) transporter via facilitated diffusion (periplasm)
   2-Acyl-sn-glycero-3-phosphoethanolamine (n-C16:1) [periplasm] -> 2-Acyl-sn-glycero-3-phosphoethanolamine (n-C16:1) [cytosol]

16. 2 ketogluconate transporter
   2-Dehydro-D-gluconate [periplasm] + H+ [periplasm] -> 2-Dehydro-D-gluconate [cytosol] + H+ [cytosol]

17. 3,4DHBZ1t LPAREN pp RPAREN
   3,4-Dihydroxybenzoate [periplasm] + H+ [periplasm] -> 3,4-Dihydroxybenzoate [cytosol] + H+ [cytosol]
   Genes: k141_66_5

18. P-aminobenzoyl glutamate:H+ symporter
   4-aminobenzoyl-glutamate [periplasm] + H+ [periplasm] -> 4-aminobenzoyl-glutamate [cytosol] + H+ [cytosol]
   Genes: k141_80_28

19. 4 Oxopentanoate transport via Na symport
   4 Oxopentanoate [periplasm] + Sodium [periplasm] -> 4 Oxopentanoate [cytosol] + Sodium [cytosol]

20. Acetaldehyde reversible transport (periplasm)
   Acetaldehyde [periplasm] <-> Acetaldehyde [cytosol]
   Genes: none (spontaneous)

21. N-Acetyl-D-glucosamine transport via PEP:Pyr PTS  (periplasm)
   N-Acetyl-D-glucosamine [periplasm] + Phosphoenolpyruvate [cytosol] -> N-Acetyl-D-glucosamine 6-phosphate [cytosol] + Pyruvate [cytosol]
   Genes: (k141_119_43 and k141_120_54) or (k141_119_43 and k141_120_53 and k141_120_54) or (k141_120_53 and k141_120_54 and k141_13_5) or (k141_120_54 and k141_13_5 and k141_180_54) or (k141_120_53 and k141_120_54 and k141_13_5 and k141_180_54)

22. N-acetyl-D-mannosamine transport via PTS  (periplasm)
   N-Acetyl-D-mannosamine [periplasm] + Phosphoenolpyruvate [cytosol] -> N-Acetyl-D-mannosamine 6-phosphate [cytosol] + Pyruvate [cytosol]
   Genes: (k141_120_54 and k141_145_25 and k141_157_10 and k141_157_9) or (k141_120_53 and k141_120_54 and k141_145_25 and k141_157_10 and k141_157_9)

23. N-acetylmuramate transport via PEP:Pyr PTS (periplasm)
   N-Acetylmuramate [periplasm] + Phosphoenolpyruvate [cytosol] -> N-acetylmuramate 6-phosphate [cytosol] + Pyruvate [cytosol]
   Genes: (k141_120_53 and k141_120_54) or (k141_120_53 and k141_120_54 and k141_161_8) or (k141_120_53 and k141_120_54 and k141_161_8 and k141_180_54)

24. Adenine transport via proton symport (reversible) (periplasm)
   Adenine [periplasm] + H+ [periplasm] -> Adenine [cytosol] + H+ [cytosol]
   Genes: k141_129_11 or k141_84_75

25. Adenosine transport in via proton symport (periplasm)
   Adenosine [periplasm] + H+ [periplasm] -> Adenosine [cytosol] + H+ [cytosol]
   Genes: k141_111_32

26. D-alanyl-D-alanine (DalaDala) transport via ABC system (periplasm)
   D-Alanyl-D-alanine [periplasm] + ATP [cytosol] + H2O [cytosol] -> ADP [cytosol] + D-Alanyl-D-alanine [cytosol] + H+ [cytosol] + Phosphate [cytosol]
   Genes: k141_187_57 or (k141_187_57 and k141_213_16) or (k141_213_16 and k141_222_42) or (k141_213_15 and k141_213_16 and k141_213_17) or (k141_213_16 and k141_213_17 and k141_213_18 and k141_222_42) or (k141_213_16 and k141_213_17 and k141_213_18 and k141_213_20 and k141_222_42)

27. L-alanine transport via ABC system (periplasm)
   L-Alanine [periplasm] + ATP [cytosol] + H2O [cytosol] -> ADP [cytosol] + L-Alanine [cytosol] + H+ [cytosol] + Phosphate [cytosol]
   Genes: k141_135_4 and k141_135_5 and k141_135_6 and k141_135_7

28. L-alanine transport in via proton symport (periplasm)
   L-Alanine [periplasm] + H+ [periplasm] -> L-Alanine [cytosol] + H+ [cytosol]
   Genes: k141_4_16 or k141_76_19 or k141_90_10

29. Arbutin transport via PEP:Pyr PTS (periplasm)
   Arbutin [periplasm] + Phosphoenolpyruvate [cytosol] -> Arbutin 6-phosphate [cytosol] + Pyruvate [cytosol]
   Genes: (k141_120_53 and k141_120_54 and k141_13_14) or (k141_120_53 and k141_120_54 and k141_180_57) or (k141_120_53 and k141_120_54 and k141_62_16)

30. L-arginine transport via ABC system (periplasm), EC 3.6.3.21
   L-Arginine [periplasm] + ATP [cytosol] + H2O [cytosol] -> ADP [cytosol] + L-Arginine [cytosol] + H+ [cytosol] + Phosphate [cytosol]
   Genes: k141_158_25 or k141_76_26 or (k141_120_34 and k141_70_17) or (k141_120_35 and k141_70_16) or (k141_158_23 and k141_158_25) or (k141_76_26 and k141_90_20) or (k141_76_27 and k141_90_18) or (k141_158_23 and k141_158_25 and k141_76_38)

31. Arginine/ornithine antiporter (periplasm)
   L-Arginine [periplasm] + Ornithine [cytosol] <-> L-Arginine [cytosol] + Ornithine [periplasm]
   Genes: k141_161_10

32. Ornithine transport via ABC system (periplasm), EC 3.6.3.21
   ATP [cytosol] + H2O [cytosol] + Ornithine [periplasm] -> ADP [cytosol] + H+ [cytosol] + Ornithine [cytosol] + Phosphate [cytosol]
   Genes: k141_76_26 or (k141_76_26 and k141_90_20) or (k141_76_27 and k141_90_18) or (k141_120_35 and k141_158_25 and k141_187_10 and k141_76_27)

33. L lysine transport in via proton symport  periplasm
   L-Arginine [periplasm] + H+ [periplasm] -> L-Arginine [cytosol] + H+ [cytosol]
   Genes: k141_173_68

34. L-aspartate transport via ABC system (periplasm), EC 3.6.3.21
   L-Aspartate [periplasm] + ATP [cytosol] + H2O [cytosol] -> ADP [cytosol] + L-Aspartate [cytosol] + H+ [cytosol] + Phosphate [cytosol]
   Genes: (k141_120_34 and k141_90_19) or (k141_120_35 and k141_70_16) or (k141_90_17 and k141_90_19) or (k141_90_17 and k141_90_19 and k141_90_20)

35. L-aspartate uptake via facillitated diffusion
   L-Aspartate [periplasm] <-> L-Aspartate [cytosol]
   Genes: k141_145_17

36. L-aspartate transport in via proton symport (periplasm)
   L-Aspartate [periplasm] + H+ [periplasm] -> L-Aspartate [cytosol] + H+ [cytosol]
   Genes: k141_8_6

37. Beta-alanine transport in via proton symport (periplasm)
   Beta-Alanine [periplasm] + H+ [periplasm] -> Beta-Alanine [cytosol] + H+ [cytosol]
   Genes: k141_4_16 or k141_76_19

38. Bicarbonate transport via ABC system (periplasm)
   ATP [cytosol] + H2O [cytosol] + Bicarbonate [periplasm] -> ADP [cytosol] + H+ [cytosol] + Bicarbonate [cytosol] + Phosphate [cytosol]
   Genes: k141_136_62

39. Calcium transport via ABC system (periplasm), EC 3.6.3.8
   ATP [cytosol] + Calcium [periplasm] + H2O [cytosol] -> ADP [cytosol] + Calcium [cytosol] + H+ [cytosol] + Phosphate [cytosol]
   Genes: k141_13_39 or k141_169_61 or k141_26_2

40. Cellobiose transport via PEPPyr PTS
   Cellobiose [extracellular space] + Phosphoenolpyruvate [cytosol] -> 6-Phospho-beta-D-glucosyl-(1,4)-D-glucose [cytosol] + Pyruvate [cytosol]
   Genes: (k141_120_53 and k141_120_54) or (k141_120_53 and k141_120_54 and k141_31_18) or (k141_120_53 and k141_120_54 and k141_62_16) or (k141_120_53 and k141_180_14 and k141_26_46) or (k141_120_53 and k141_120_54 and k141_26_23 and k141_31_18) or (k141_120_53 and k141_120_54 and k141_169_66 and k141_187_32 and k141_26_22) or (k141_120_53 and k141_120_54 and k141_180_14 and k141_26_22 and k141_31_18) or (k141_120_53 and k141_120_54 and k141_187_34 and k141_26_22 and k141_26_23)

41. L-Cysteinylglycine (Cys-Gly) transport via ABC system (periplasm)
   ATP [cytosol] + Cys Gly [periplasm] + H2O [cytosol] -> ADP [cytosol] + Cys Gly [cytosol] + H+ [cytosol] + Phosphate [cytosol]
   Genes: (k141_213_16 and k141_222_42) or (k141_213_15 and k141_213_16 and k141_213_17) or (k141_213_16 and k141_213_17 and k141_213_18 and k141_222_42) or (k141_213_16 and k141_213_17 and k141_213_18 and k141_213_20 and k141_222_42)

42. Chitobiose transport via PEP:Pyr PTS (periplasm)
   N,N'-diacetylchitobiose [periplasm] + Phosphoenolpyruvate [cytosol] -> Diacetylchitobiose-6-phosphate [cytosol] + Pyruvate [cytosol]
   Genes: k141_120_53 or (k141_120_53 and k141_120_54 and k141_187_34 and k141_26_22 and k141_26_23)

43. Citrate transport via sodium symport periplasm
   Citrate [periplasm] + 2 Sodium [periplasm] -> Citrate [cytosol] + 2 Sodium [cytosol]
   Genes: k141_31_68

44. Citrate proton symport periplasm
   Citrate [periplasm] + H+ [periplasm] -> Citrate [cytosol] + H+ [cytosol]
   Genes: k141_62_36

45. Chloramphenicol transport via diffusion  periplasm to cytosol
   Chloramphenicol [periplasm] -> Chloramphenicol [cytosol]

46. CO2 transporter via diffusion (periplasm)
   CO2 [periplasm] <-> CO2 [cytosol]
   Genes: none (spontaneous)

47. L-carnitine transport via ABC system (periplasm)
   ATP [cytosol] + L-Carnitine [periplasm] + H2O [cytosol] -> ADP [cytosol] + L-Carnitine [cytosol] + H+ [cytosol] + Phosphate [cytosol]
   Genes: (k141_119_3 and k141_119_4) or (k141_178_76 and k141_178_77)

48. L-carnitine outward transport (H+ antiport)
   L-Carnitine [periplasm] + H+ [periplasm] -> L-Carnitine [cytosol] + H+ [cytosol]
   Genes: k141_13_8

49. Crotonobetaine transport via ABC system (periplasm)
   ATP [cytosol] + Crotonobetaine [periplasm] + H2O [cytosol] -> ADP [cytosol] + Crotonobetaine [cytosol] + H+ [cytosol] + Phosphate [cytosol]
   Genes: k141_178_76 and k141_178_77

50. Cronobetaine outward transport (H+ antiport)
   Crotonobetaine [periplasm] + H+ [periplasm] <-> Crotonobetaine [cytosol] + H+ [cytosol]
   Genes: k141_13_8

51. Copper transport via ABC system (periplasm), EC 3.6.3.4
   ATP [cytosol] + Copper [periplasm] + H2O [cytosol] -> ADP [cytosol] + Copper [cytosol] + H+ [cytosol] + Phosphate [cytosol]
   Genes: k141_12_20 or (k141_63_27 and k141_63_28)

52. Cytidine transport in via proton symport (periplasm)
   Cytidine [periplasm] + H+ [periplasm] -> Cytidine [cytosol] + H+ [cytosol]
   Genes: k141_111_32

53. Deoxyadenosine transport in via proton symport (periplasm)
   Deoxyadenosine [periplasm] + H+ [periplasm] -> Deoxyadenosine [cytosol] + H+ [cytosol]
   Genes: k141_111_32

54. D-alanine transport via ABC peptide transporter
   D-Alanine [periplasm] + ATP [cytosol] + H2O [cytosol] -> ADP [cytosol] + D-Alanine [cytosol] + H+ [cytosol] + Phosphate [cytosol]
   Genes: k141_135_3 and k141_135_4 and k141_135_6 and k141_135_7

55. D-alanine transport in via proton symport (periplasm)
   D-Alanine [periplasm] + H+ [periplasm] -> D-Alanine [cytosol] + H+ [cytosol]
   Genes: k141_4_16 or k141_76_19

56. Deoxycytidine transport in via proton symport (periplasm)
   Deoxycytidine [periplasm] + H+ [periplasm] -> Deoxycytidine [cytosol] + H+ [cytosol]
   Genes: k141_111_32

57. D-serine transport in via proton symport (periplasm)
   H+ [periplasm] + D-Serine [periplasm] -> H+ [cytosol] + D-Serine [cytosol]
   Genes: k141_4_16 or k141_76_19

58. Deoxyuridine transport in via proton symport (periplasm)
   Deoxyuridine [periplasm] + H+ [periplasm] -> Deoxyuridine [cytosol] + H+ [cytosol]
   Genes: k141_111_32

59. Ethanolamine transport in via proton symport
   Ethanolamine [periplasm] + H+ [periplasm] -> Ethanolamine [cytosol] + H+ [cytosol]
   Genes: k141_173_68

60. Ethanol reversible transport via diffusion (periplasm)
   Ethanol [periplasm] <-> Ethanol [cytosol]
   Genes: none (spontaneous)

61. Fatty-acid--CoA ligase (butanoate transport via vectoral Co-A coupling)
   ATP [cytosol] + Butyrate (n-C4:0) [periplasm] + CoA [cytosol] + H+ [periplasm] -> AMP [cytosol] + Butanoyl-CoA [cytosol] + H+ [cytosol] + Diphosphate [cytosol]
   Genes: k141_145_5

62. Fatty-acid--CoA ligase (isovalerate transport via vectoral Co-A coupling)
   3-Methylbutanoic acid [periplasm] + ATP [cytosol] + CoA [cytosol] + H+ [periplasm] -> AMP [cytosol] + H+ [cytosol] + Isovaleryl-CoA [cytosol] + Diphosphate [cytosol]
   Genes: k141_145_5

63. Formaldehyde transport via diffusion (periplasm)
   Formaldehyde [periplasm] <-> Formaldehyde [cytosol]
   Genes: none (spontaneous)

64. Iron (II) transport via ABC system (GTP) (periplasm)
   Fe2+ [periplasm] + GTP [cytosol] + H2O [cytosol] -> Fe2+ [cytosol] + GDP [cytosol] + H+ [cytosol] + Phosphate [cytosol]
   Genes: k141_178_73

65. Iron (III) transport via ABC system (GTP) (periplasm)
   Iron (Fe3+) [periplasm] + GTP [cytosol] + H2O [cytosol] -> Iron (Fe3+) [cytosol] + GDP [cytosol] + H+ [cytosol] + Phosphate [cytosol]
   Genes: k141_178_73

66. Enterochelin transport2 via ABC system periplasm
   ATP [cytosol] + Enterochelin [cytosol] + H2O [cytosol] -> ADP [cytosol] + Enterochelin [periplasm] + H+ [cytosol] + Phosphate [cytosol]
   Genes: k141_180_47

67. Fructose transport via PEP:Pyr PTS (f6p generating) (periplasm)
   D-Fructose [periplasm] + Phosphoenolpyruvate [cytosol] -> D-Fructose 6-phosphate [cytosol] + Pyruvate [cytosol]
   Genes: (k141_120_54 and k141_145_25 and k141_157_10 and k141_157_9) or (k141_120_53 and k141_120_54 and k141_145_25 and k141_157_10 and k141_157_9)

68. D-fructose transport via PEP:Pyr PTS (periplasm)
   D-Fructose [periplasm] + Phosphoenolpyruvate [cytosol] -> D-Fructose 1-phosphate [cytosol] + Pyruvate [cytosol]
   Genes: (k141_120_53 and k141_74_15) or (k141_120_54 and k141_74_15) or (k141_120_53 and k141_120_54 and k141_74_15)

69. Fumarate transport via diffusion in (periplasm)
   Fumarate [periplasm] <-> Fumarate [cytosol]
   Genes: k141_145_17

70. Sn-glycerol-3-phosphocholine transport via ABC system (periplasm)
   ATP [cytosol] + Sn-Glycero-3-phosphocholine [periplasm] + H2O [cytosol] -> ADP [cytosol] + Sn-Glycero-3-phosphocholine [cytosol] + H+ [cytosol] + Phosphate [cytosol]
   Genes: (k141_136_55 and k141_88_1) or (k141_136_54 and k141_136_55 and k141_88_1)

71. Sn-glycerol-3-phosphoethanolamine transport via ABC system (periplasm)
   ATP [cytosol] + Sn-Glycero-3-phosphoethanolamine [periplasm] + H2O [cytosol] -> ADP [cytosol] + Sn-Glycero-3-phosphoethanolamine [cytosol] + H+ [cytosol] + Phosphate [cytosol]
   Genes: (k141_136_55 and k141_88_1) or (k141_136_54 and k141_136_55 and k141_88_1)

72. Sn-glycerol-3-phosphoglycerol transport via ABC system (periplasm)
   ATP [cytosol] + Glycerophosphoglycerol [periplasm] + H2O [cytosol] -> ADP [cytosol] + Glycerophosphoglycerol [cytosol] + H+ [cytosol] + Phosphate [cytosol]
   Genes: (k141_136_55 and k141_88_1) or (k141_136_54 and k141_136_55 and k141_88_1)

73. Sn-glycerol-3-phosphoethanolamine transport via ABC system (periplasm)
   ATP [cytosol] + Sn-Glycero-3-phospho-1-inositol [periplasm] + H2O [cytosol] -> ADP [cytosol] + Sn-Glycero-3-phospho-1-inositol [cytosol] + H+ [cytosol] + Phosphate [cytosol]
   Genes: (k141_136_55 and k141_88_1) or (k141_136_54 and k141_136_55 and k141_88_1)

74. Sn-glycerol-3-phosphoserine transport via ABC system (periplasm)
   ATP [cytosol] + Glycerophosphoserine [periplasm] + H2O [cytosol] -> ADP [cytosol] + Glycerophosphoserine [cytosol] + H+ [cytosol] + Phosphate [cytosol]
   Genes: (k141_136_55 and k141_88_1) or (k141_136_54 and k141_136_55 and k141_88_1)

75. D-galactonate transport via proton symport (periplasm)
   D-Galactonate [periplasm] + H+ [periplasm] -> D-Galactonate [cytosol] + H+ [cytosol]
   Genes: k141_111_12

76. D-galactarte transport via proton symport, reversible (periplasm)
   D-Galactarate [periplasm] + H+ [periplasm] -> D-Galactarate [cytosol] + H+ [cytosol]
   Genes: k141_111_12

77. D-galactose transport via ABC system (periplasm), EC 3.6.3.17
   ATP [cytosol] + D-Galactose [periplasm] + H2O [cytosol] -> ADP [cytosol] + D-Galactose [cytosol] + H+ [cytosol] + Phosphate [cytosol]
   Genes: k141_183_19

78. D-glucosamine transport via PEP:Pyr PTS (periplasm)
   D-Glucosamine [periplasm] + Phosphoenolpyruvate [cytosol] -> D-Glucosamine 6-phosphate [cytosol] + Pyruvate [cytosol]
   Genes: (k141_120_54 and k141_145_25 and k141_157_10 and k141_157_9) or (k141_120_53 and k141_120_54 and k141_145_25 and k141_157_10 and k141_157_9)

79. D-glucarate transport via proton symport, reversible (periplasm)
   D-Glucarate [periplasm] + H+ [periplasm] -> D-Glucarate [cytosol] + H+ [cytosol]
   Genes: k141_111_12

80. D-glucuronate transport via proton symport, reversible (periplasm)
   D-Glucuronate [periplasm] + H+ [periplasm] -> D-Glucuronate [cytosol] + H+ [cytosol]
   Genes: k141_111_12

81. D-glucose transport via ABC system (periplasm), EC 3.6.3.17
   ATP [cytosol] + D-Glucose [periplasm] + H2O [cytosol] -> ADP [cytosol] + D-Glucose [cytosol] + H+ [cytosol] + Phosphate [cytosol]
   Genes: k141_183_19 or (k141_136_55 and k141_88_1)

82. D-glucose transport via PEP:Pyr PTS (periplasm)
   D-Glucose [periplasm] + Phosphoenolpyruvate [cytosol] -> D-Glucose 6-phosphate [cytosol] + Pyruvate [cytosol]
   Genes: (k141_120_53 and k141_120_54) or (k141_120_54 and k141_180_54) or (k141_120_53 and k141_120_54 and k141_13_5) or (k141_120_53 and k141_120_54 and k141_173_13) or (k141_120_54 and k141_13_5 and k141_180_54) or (k141_120_53 and k141_120_54 and k141_13_5 and k141_180_54) or (k141_120_53 and k141_120_54 and k141_173_13 and k141_180_54) or (k141_120_54 and k141_145_25 and k141_157_10 and k141_157_9) or (k141_120_53 and k141_120_54 and k141_145_25 and k141_157_10 and k141_157_9)

83. L-glutamine transport via ABC system (periplasm), EC 3.6.3.21
   ATP [cytosol] + L-Glutamine [periplasm] + H2O [cytosol] -> ADP [cytosol] + L-Glutamine [cytosol] + H+ [cytosol] + Phosphate [cytosol]
   Genes: (k141_120_34 and k141_70_17) or (k141_120_34 and k141_70_17 and k141_76_27) or (k141_187_10 and k141_70_17 and k141_76_27) or (k141_187_10 and k141_76_27 and k141_90_18)

84. L-glutamate transport via ABC system (periplasm), EC 3.6.3.21
   ATP [cytosol] + L-Glutamate [periplasm] + H2O [cytosol] -> ADP [cytosol] + L-Glutamate [cytosol] + H+ [cytosol] + Phosphate [cytosol]
   Genes: (k141_120_34 and k141_90_19) or (k141_120_35 and k141_70_16) or (k141_90_17 and k141_90_19) or (k141_90_17 and k141_90_19 and k141_90_20)

85. L-glutamate transport via proton symport, reversible (periplasm)
   L-Glutamate [periplasm] + H+ [periplasm] -> L-Glutamate [cytosol] + H+ [cytosol]
   Genes: k141_8_6 or k141_90_18

86. Na+/glutamate symport (periplasm)
   L-Glutamate [periplasm] + Sodium [periplasm] -> L-Glutamate [cytosol] + Sodium [cytosol]
   Genes: k141_90_18

87. Glyceraldehyde facilitated diffusion (periplasm)
   D-Glyceraldehyde [periplasm] <-> D-Glyceraldehyde [cytosol]
   Genes: k141_156_4

88. Sn-Glycerol 2-phosphate transport via ABC system (periplasm)
   ATP [cytosol] + Glycerol 2-phosphate [periplasm] + H2O [cytosol] -> ADP [cytosol] + Glycerol 2-phosphate [cytosol] + H+ [cytosol] + Phosphate [cytosol]
   Genes: k141_136_55 and k141_88_1

89. Sn-Glycerol 3-phosphate transport via ABC system (periplasm), EC 3.6.3.20
   ATP [cytosol] + Glycerol 3-phosphate [periplasm] + H2O [cytosol] -> ADP [cytosol] + Glycerol 3-phosphate [cytosol] + H+ [cytosol] + Phosphate [cytosol]
   Genes: (k141_136_55 and k141_88_1) or (k141_136_54 and k141_136_55 and k141_88_1)

90. D-glycerate transport via proton symport, reversible (periplasm)
   (R)-Glycerate [periplasm] + H+ [periplasm] -> (R)-Glycerate [cytosol] + H+ [cytosol]
   Genes: k141_111_12

91. Glycerol transport via channel (periplasm)
   Glycerol [cytosol] <-> Glycerol [periplasm]
   Genes: k141_156_4 (can also be spontaneous)

92. Guanine transport in via proton symport (periplasm)
   Guanine [periplasm] + H+ [periplasm] -> Guanine [cytosol] + H+ [cytosol]
   Genes: k141_129_11 or k141_84_75

93. Guanine transport via diffusion (periplasm)
   Guanine [periplasm] <-> Guanine [cytosol]
   Genes: k141_129_11 or k141_84_75

94. Bicarbonate transport (Na/HCO3 cotransport periplasme)
   Bicarbonate [periplasm] + Sodium [periplasm] -> Bicarbonate [cytosol] + Sodium [cytosol]
   Genes: k141_145_17

95. H2O transport via diffusion (periplasm)
   H2O [periplasm] <-> H2O [cytosol]
   Genes: k141_178_82 (can also be spontaneous)

96. Mercury  Hg2  transport via diffusion  periplasm to cytoplasm
   Mercury charged 2 [periplasm] -> Mercury charged 2 [cytosol]

97. L-histidine transport via ABC system (periplasm), EC 3.6.3.21
   ATP [cytosol] + H2O [cytosol] + L-Histidine [periplasm] -> ADP [cytosol] + H+ [cytosol] + L-Histidine [cytosol] + Phosphate [cytosol]
   Genes: k141_76_26 or (k141_120_35 and k141_70_16) or (k141_76_26 and k141_90_20) or (k141_135_4 and k141_135_5 and k141_135_6 and k141_135_7)

98. L-histidine reversible transport via proton symport (periplasm)
   H+ [periplasm] + L-Histidine [periplasm] -> H+ [cytosol] + L-Histidine [cytosol]
   Genes: k141_4_16 or k141_76_19

99. Hypoxanthine transport in via proton symport (periplasm)
   H+ [periplasm] + Hypoxanthine [periplasm] -> H+ [cytosol] + Hypoxanthine [cytosol]
   Genes: k141_129_11

100. Hypoxanthine transport (periplasm)
   Hypoxanthine [periplasm] <-> Hypoxanthine [cytosol]
   Genes: k141_129_11

101. Isocitrate transport in via proton symport
   H+ [periplasm] + Isocitrate [periplasm] -> H+ [cytosol] + Isocitrate [cytosol]
   Genes: k141_62_36

102. Inosine transport in via proton symport (periplasm)
   H+ [periplasm] + Inosine [periplasm] -> H+ [cytosol] + Inosine [cytosol]
   Genes: k141_111_32

103. L-alanyl-L-glutamate transport in via proton symport (periplasm)
   L-alanine-L-glutamate [periplasm] + H+ [periplasm] -> L-alanine-L-glutamate [cytosol] + H+ [cytosol]
   Genes: k141_90_10

104. Lactose transport via proton aniport (periplasm)
   H+ [periplasm] + Lactose [cytosol] -> H+ [cytosol] + Lactose [periplasm]
   Genes: k141_13_9 or k141_4_7

105. L-lysine transport via ABC system (periplasm), EC 3.6.3.21
   ATP [cytosol] + H2O [cytosol] + L-Lysine [periplasm] -> ADP [cytosol] + H+ [cytosol] + L-Lysine [cytosol] + Phosphate [cytosol]
   Genes: k141_76_26 or (k141_120_34 and k141_70_17) or (k141_120_35 and k141_70_16) or (k141_76_26 and k141_90_20) or (k141_76_27 and k141_90_18) or (k141_120_35 and k141_158_25 and k141_187_10 and k141_76_27)

106. Maltohexaose transport via ABC system (periplasm)
   ATP [cytosol] + H2O [cytosol] + Maltohexaose [periplasm] -> ADP [cytosol] + H+ [cytosol] + Maltohexaose [cytosol] + Phosphate [cytosol]
   Genes: k141_111_44 and k141_136_55 and k141_88_1

Subsystem: Transport, Inner Membrane